KBase model GCF_001314305.1: Pyrimidine metabolism
Organism: Stenotrophomonas acidaminiphila
39 reactions and 36 genes.
The model file names no subsystems; reactions are grouped by the subsystem or pathway that their identifiers have in BiGG, VMH, KEGG or MetaCyc, so a group may be only a fragment of its pathway.

1. ATP:CMP phosphotransferase, EC 2.7.4.14, 2.7.4.25
   ATP + CMP + H+ <-> ADP + CDP  (cytosol)
   Genes: AOT14_RS10650

2. 2'-Deoxycytidine diphosphate:oxidized-thioredoxin 2'-oxidoreductase, EC 1.17.4.1
   CDP + trdrd -> H2O + dCDP + trdox  (cytosol)
   Genes: AOT14_RS16815 or AOT14_RS16820

3. ATP:dCDP phosphotransferase, EC 2.7.4.6
   ATP + dCDP <-> ADP + dCTP  (cytosol)
   Genes: AOT14_RS10595

4. dCTP aminohydrolase, EC 3.5.4.13
   H2O + H+ + dCTP -> NH3 + dUTP  (cytosol)
   Genes: AOT14_RS11610

5. ATP:dUDP phosphotransferase, EC 2.7.4.6
   ATP + dUDP <-> ADP + dUTP  (cytosol)
   Genes: AOT14_RS10595

6. dUTP nucleotidohydrolase, EC 3.6.1.19, 3.6.1.23
   H2O + dUTP -> PPi + 2 H+ + dUMP  (cytosol)
   Genes: AOT14_RS02720

7. ATP:deoxyuridine 5'-phosphotransferase, EC 2.7.1.21
   ATP + Deoxyuridine <-> ADP + H+ + dUMP  (cytosol)
   Genes: AOT14_RS17975

8. 2'-Deoxyuridine 5'-monophosphate phosphohydrolase, EC 3.1.3.5
   H2O + dUMP -> Phosphate + Deoxyuridine  (cytosol)
   Genes: AOT14_RS11170 or AOT14_RS07140

9. 5,10-Methylenetetrahydrofolate:dUMP C-methyltransferase, EC 2.1.1.45
   5-10-Methylenetetrahydrofolate + dUMP -> dTMP + Dihydrofolate  (cytosol)
   Genes: AOT14_RS14400

10. Thymidylate 5'-phosphohydrolase, EC 3.1.3.35, 3.1.3.5
   H2O + dTMP -> Phosphate + Thymidine  (cytosol)
   Genes: AOT14_RS11170

11. thymidine:phosphate deoxy-alpha-D-ribosyltransferase, EC 2.4.2.2, 2.4.2.4
   Phosphate + Thymidine <-> Thymine + deoxyribose-1-phosphate  (cytosol)
   Genes: AOT14_RS13880 and AOT14_RS03890 and AOT14_RS09030

12. ATP:thymidine 5'-phosphotransferase, EC 2.7.1.21
   ATP + Thymidine <-> ADP + H+ + dTMP  (cytosol)
   Genes: AOT14_RS17975

13. ATP:dTMP phosphotransferase, EC 2.7.4.12, 2.7.4.13, 2.7.4.9
   ATP + H+ + dTMP -> ADP + dTDP  (cytosol)

14. ATP:dTDP phosphotransferase, EC 2.7.4.6
   ATP + dTDP <-> ADP + TTP  (cytosol)
   Genes: AOT14_RS10595

15. ATP:dCMP phosphotransferase, EC 2.7.4.14, 2.7.4.25
   ATP + H+ + dCMP <-> ADP + dCDP  (cytosol)
   Genes: AOT14_RS10650

16. NADPH:oxidized-thioredoxin oxidoreductase, EC 1.6.4.5, 1.8.1.9
   NADPH + H+ + trdox <-> NADP + trdrd  (cytosol)
   Genes: AOT14_RS09330

17. 2'-Deoxyuridine 5'-triphosphate:oxydized-thioredoxin 2'-oxidoreductase, EC 1.17.4.2
   CTP + trdrd -> H2O + dCTP + trdox  (cytosol)
   Genes: AOT14_RS08725

18. 2'-Deoxyuridine 5'-triphosphate:oxydized-thioredoxin 2'-oxidoreductase, EC 1.17.4.2
   UTP + trdrd -> H2O + dUTP + trdox  (cytosol)
   Genes: AOT14_RS08725

19. 2'-Deoxyuridine 5'-diphosphate:oxidized-thioredoxin 2'-oxidoreductase, EC 1.17.4.1
   UDP + trdrd -> H2O + dUDP + trdox  (cytosol)
   Genes: AOT14_RS16815 or AOT14_RS16820

20. ATP:CDP phosphotransferase, EC 2.7.4.6
   ATP + CDP <-> ADP + CTP  (cytosol)
   Genes: AOT14_RS10595

21. UTP:ammonia ligase(ADP-forming), EC 6.3.4.2
   ATP + NH3 + UTP <-> ADP + Phosphate + CTP + 2 H+  (cytosol)
   Genes: AOT14_RS07095

22. CTP aminohydrolase, EC 3.5.4.13
   H2O + CTP + H+ -> NH3 + UTP  (cytosol)
   Genes: AOT14_RS11610

23. UTP:L-glutamine amido-ligase (ADP-forming), EC 6.3.4.2
   H2O + ATP + L-Glutamine + UTP -> ADP + Phosphate + L-Glutamate + CTP + 2 H+  (cytosol)
   Genes: AOT14_RS07095

24. ATP:UDP phosphotransferase, EC 2.7.4.6
   ATP + UDP <-> ADP + UTP  (cytosol)
   Genes: AOT14_RS10595

25. 2'-Deoxycytidine 5'-monophosphate phosphohydrolase, EC 3.1.3.-, 3.1.3.5
   H2O + dCMP -> Phosphate + Deoxycytidine  (cytosol)
   Genes: AOT14_RS11170

26. Cytosine aminohydrolase, EC 3.5.4.1
   H2O + H+ + Cytosine -> NH3 + Uracil  (cytosol)
   Genes: AOT14_RS11245 and AOT14_RS03290

27. uracil hydro-lyase (adding D-ribose 5-phosphate;pseudouridine-5'-phosphate-forming), EC 3.2.-.-, 4.2.1.70
   Uracil + ribose-5-phosphate -> H2O + Pseudouridine 5'-phosphate  (cytosol)
   Genes: (AOT14_RS07425 and AOT14_RS07255 and AOT14_RS06525) or (AOT14_RS04330 and AOT14_RS01405 and AOT14_RS17320 and AOT14_RS07970 and AOT14_RS10740 and AOT14_RS05215)

28. UMP:diphosphate phospho-alpha-D-ribosyltransferase, EC 2.4.2.9
   Uracil + PRPP -> PPi + H+ + UMP  (cytosol)
   Genes: AOT14_RS08200

29. Uridine 5'-monophosphate phosphohydrolase, EC 3.1.3.5
   H2O + UMP -> Phosphate + Uridine  (cytosol)
   Genes: AOT14_RS11170

30. ATP:UMP phosphotransferase, EC 2.7.4.14, 2.7.4.22, 2.7.4.4
   ATP + H+ + UMP -> ADP + UDP  (cytosol)

31. Orotidine-5'-phosphate:diphosphate phospho-alpha-D-ribosyl-transferase, EC 2.4.2.10
   PRPP + Orotate -> PPi + H+ + Orotidylic acid  (cytosol)
   Genes: AOT14_RS02765

32. orotidine-5'-phosphate carboxy-lyase (UMP-forming), EC 4.1.1.23
   H+ + Orotidylic acid -> CO2 + UMP  (cytosol)
   Genes: AOT14_RS17950

33. (S)-Dihydroorotate amidohydrolase, EC 3.5.2.3
   H2O + S-Dihydroorotate <-> H+ + N-Carbamoyl-L-aspartate  (cytosol)
   Genes: AOT14_RS07755

34. Cytidine-5'-monophosphate phosphohydrolase, EC 3.1.3.5, 3.1.3.91
   H2O + CMP -> Phosphate + Cytidine  (cytosol)
   Genes: AOT14_RS11170

35. ITP:cytidine 5'-phosphotransferase, EC 2.7.1.48
   ITP + Cytidine <-> CMP + H+ + IDP  (cytosol)
   Genes: AOT14_RS10650

36. 5-Methylcytosine aminohydrolase, EC 3.5.4.1
   H2O + H+ + 5-Methylcytosine -> NH3 + Thymine  (cytosol)
   Genes: AOT14_RS11245 and AOT14_RS03290

37. P1,P4-bis(5'-uridyl)-tetraphosphate uridylohydrolase, EC 3.6.1.17
   H2O + UppppU -> UTP + H+ + UMP  (cytosol)
   Genes: AOT14_RS04915 and AOT14_RS13980

38. hydrogen-carbonate:L-glutamine amido-ligase (ADP-forming, carbamate-phosphorylating), EC 6.3.5.5
   H2O + 2 ATP + L-Glutamine + H2CO3 -> 2 ADP + Phosphate + L-Glutamate + 2 H+ + Carbamoylphosphate  (cytosol)
   Genes: AOT14_RS09970 and AOT14_RS09960

39. Carbamoyl-phosphate:L-aspartate carbamoyltransferase, EC 2.1.3.2
   L-Aspartate + Carbamoylphosphate -> Phosphate + H+ + N-Carbamoyl-L-aspartate  (cytosol)
   Genes: AOT14_RS05110